GCA_014931415.1 (dienerlab/2026_strain_course): inulin degradation
Organism: an organism or community that the file does not name
5 reactions and 1 gene.

- H2O + Melitose -> D-Fructose + Melibiose in the cytosol. Raffinose fructohydrolase (EC 3.2.1.26, 3.2.1.48), encoded by CP063121_1_1558.
- H2O + Stachyose -> D-Fructose + Manninotriose in the cytosol. Stachyose fructohydrolase (EC 3.2.1.26, 3.2.1.48), encoded by CP063121_1_1558.
- H2O + 6-Phosphosucrose -> D-glucose-6-phosphate + D-Fructose in the cytosol. Sucrose 6-phosphate fructohydrolase (EC 3.2.1.26, 3.2.1.48), encoded by CP063121_1_1558.
- H2O + Sucrose -> ALPHA-D-GLUCOSE + FRUCTOSE in the cytosol. sucrose alpha-glucohydrolase (EC 3.2.1.26, 3.2.1.48), encoded by CP063121_1_1558.
- H2O + 6-Phosphosucrose -> 6-O-phosphonato-alpha-D-glucopyranose + FRUCTOSE in the cytosol. R06102 (EC 3.2.1.26, 3.2.1.48), encoded by CP063121_1_1558.